A KEGG organism pathway
Organism: Shigella flexneri Shi06HN006 (serotype Yv) (Prokaryotes > Bacteria > Enterobacteria > Shigella)
Genes are placed on KEGG's reference pathway by orthology. The organism may not use every step.

[Reaction sequence 1]
Step 1: Acetyl-[acyl-carrier protein] + Malonyl-[acyl-carrier protein] => Acetoacetyl-[acp]. Acetyl-[acyl-carrier protein] + Malonyl-[acyl-carrier protein] <=> Acetoacetyl-[acp] + CO2 + Acyl-carrier protein (R04355, EC 2.3.1.179, 2.3.1.41). Catalysed by 3-oxoacyl-[acyl-carrier-protein] synthase I: SFyv_3482; 3-oxoacyl-[acyl-carrier-protein] synthase II: SFyv_1637.
Step 2: Acetoacetyl-[acp] <=> (3R)-3-Hydroxybutanoyl-[acyl-carrier protein]. (3R)-3-Hydroxybutanoyl-[acyl-carrier protein] + NADP+ <=> Acetoacetyl-[acp] + NADPH + H+ (R04533, EC 1.1.1.100). Catalysed by 3-oxoacyl-[acyl-carrier protein] reductase: SFyv_1634.
Step 3: (3R)-3-Hydroxybutanoyl-[acyl-carrier protein] <=> But-2-enoyl-[acyl-carrier protein]. (3R)-3-Hydroxybutanoyl-[acyl-carrier protein] <=> But-2-enoyl-[acyl-carrier protein] + H2O (R04428, EC 4.2.1.59). Catalysed by 3-hydroxyacyl-[acyl-carrier protein] dehydratase / trans-2-decenoyl-[acyl-carrier protein] isomerase: SFyv_1350; 3-hydroxyacyl-[acyl-carrier-protein] dehydratase: SFyv_0234.
Step 4: But-2-enoyl-[acyl-carrier protein] <=> Butyryl-[acp]. Butyryl-[acp] + NAD+ <=> But-2-enoyl-[acyl-carrier protein] + NADH + H+ (R04429, EC 1.3.1.9). Catalysed by enoyl-[acyl-carrier protein] reductase I: SFyv_1916. Alternatively: Butyryl-[acp] + NADP+ <=> But-2-enoyl-[acyl-carrier protein] + NADPH + H+ (R04430, EC 1.3.1.10). Catalysed by enoyl-[acyl-carrier protein] reductase I: SFyv_1916.
Step 5: Butyryl-[acp] + Malonyl-[acyl-carrier protein] => 3-Oxohexanoyl-[acp]. Butyryl-[acp] + Malonyl-[acyl-carrier protein] <=> 3-Oxohexanoyl-[acp] + CO2 + Acyl-carrier protein (R04952, EC 2.3.1.179, 2.3.1.41). Catalysed by 3-oxoacyl-[acyl-carrier-protein] synthase I: SFyv_3482; 3-oxoacyl-[acyl-carrier-protein] synthase II: SFyv_1637.
Step 6: 3-Oxohexanoyl-[acp] <=> (3R)-3-Hydroxyhexanoyl-[acyl-carrier protein]. (3R)-3-Hydroxyhexanoyl-[acyl-carrier protein] + NADP+ <=> 3-Oxohexanoyl-[acp] + NADPH + H+ (R04953, EC 1.1.1.100). Catalysed by 3-oxoacyl-[acyl-carrier protein] reductase: SFyv_1634.
Step 7: (3R)-3-Hydroxyhexanoyl-[acyl-carrier protein] <=> trans-Hex-2-enoyl-[acp]. (3R)-3-Hydroxyhexanoyl-[acyl-carrier protein] <=> trans-Hex-2-enoyl-[acp] + H2O (R04954, EC 4.2.1.59). Catalysed by 3-hydroxyacyl-[acyl-carrier protein] dehydratase / trans-2-decenoyl-[acyl-carrier protein] isomerase: SFyv_1350; 3-hydroxyacyl-[acyl-carrier-protein] dehydratase: SFyv_0234.
Step 8: trans-Hex-2-enoyl-[acp] <=> Hexanoyl-[acp]. Hexanoyl-[acp] + NAD+ <=> trans-Hex-2-enoyl-[acp] + NADH + H+ (R04955, EC 1.3.1.9). Catalysed by enoyl-[acyl-carrier protein] reductase I: SFyv_1916. Alternatively: Hexanoyl-[acp] + NADP+ <=> trans-Hex-2-enoyl-[acp] + NADPH + H+ (R04956, EC 1.3.1.10). Catalysed by enoyl-[acyl-carrier protein] reductase I: SFyv_1916.
Step 9: Hexanoyl-[acp] + Malonyl-[acyl-carrier protein] => 3-Oxooctanoyl-[acp]. Hexanoyl-[acp] + Malonyl-[acyl-carrier protein] <=> 3-Oxooctanoyl-[acp] + CO2 + Acyl-carrier protein (R04957, EC 2.3.1.179, 2.3.1.41). Catalysed by 3-oxoacyl-[acyl-carrier-protein] synthase I: SFyv_3482; 3-oxoacyl-[acyl-carrier-protein] synthase II: SFyv_1637.
Step 10: 3-Oxooctanoyl-[acp] <=> (3R)-3-Hydroxyoctanoyl-[acyl-carrier protein]. (3R)-3-Hydroxyoctanoyl-[acyl-carrier protein] + NADP+ <=> 3-Oxooctanoyl-[acp] + NADPH + H+ (R04536, EC 1.1.1.100). Catalysed by 3-oxoacyl-[acyl-carrier protein] reductase: SFyv_1634.
Step 11: (3R)-3-Hydroxyoctanoyl-[acyl-carrier protein] <=> trans-Oct-2-enoyl-[acp]. (3R)-3-Hydroxyoctanoyl-[acyl-carrier protein] <=> trans-Oct-2-enoyl-[acp] + H2O (R04537, EC 4.2.1.59). Catalysed by 3-hydroxyacyl-[acyl-carrier protein] dehydratase / trans-2-decenoyl-[acyl-carrier protein] isomerase: SFyv_1350; 3-hydroxyacyl-[acyl-carrier-protein] dehydratase: SFyv_0234.
Step 12: trans-Oct-2-enoyl-[acp] <=> Octanoyl-[acp]. Octanoyl-[acp] + NAD+ <=> trans-Oct-2-enoyl-[acp] + NADH + H+ (R04958, EC 1.3.1.9). Catalysed by enoyl-[acyl-carrier protein] reductase I: SFyv_1916. Alternatively: Octanoyl-[acp] + NADP+ <=> trans-Oct-2-enoyl-[acp] + NADPH + H+ (R04959, EC 1.3.1.10). Catalysed by enoyl-[acyl-carrier protein] reductase I: SFyv_1916.
Step 13: Octanoyl-[acp] + Malonyl-[acyl-carrier protein] => 3-Oxodecanoyl-[acp]. Octanoyl-[acp] + Malonyl-[acyl-carrier protein] <=> 3-Oxodecanoyl-[acp] + CO2 + Acyl-carrier protein (R04960, EC 2.3.1.179, 2.3.1.41). Catalysed by 3-oxoacyl-[acyl-carrier-protein] synthase I: SFyv_3482; 3-oxoacyl-[acyl-carrier-protein] synthase II: SFyv_1637.
Step 14: 3-Oxodecanoyl-[acp] <=> (3R)-3-Hydroxydecanoyl-[acyl-carrier protein]. (3R)-3-Hydroxydecanoyl-[acyl-carrier protein] + NADP+ <=> 3-Oxodecanoyl-[acp] + NADPH (R04534, EC 1.1.1.100). Catalysed by 3-oxoacyl-[acyl-carrier protein] reductase: SFyv_1634.
Step 15: (3R)-3-Hydroxydecanoyl-[acyl-carrier protein] <=> trans-Dec-2-enoyl-[acp]. (3R)-3-Hydroxydecanoyl-[acyl-carrier protein] <=> trans-Dec-2-enoyl-[acp] + H2O (R04535, EC 4.2.1.59). Catalysed by 3-hydroxyacyl-[acyl-carrier protein] dehydratase / trans-2-decenoyl-[acyl-carrier protein] isomerase: SFyv_1350; 3-hydroxyacyl-[acyl-carrier-protein] dehydratase: SFyv_0234.
Step 16: trans-Dec-2-enoyl-[acp] <=> Decanoyl-[acp]. Decanoyl-[acp] + NAD+ <=> trans-Dec-2-enoyl-[acp] + NADH + H+ (R04961, EC 1.3.1.9). Catalysed by enoyl-[acyl-carrier protein] reductase I: SFyv_1916. Alternatively: Decanoyl-[acp] + NADP+ <=> trans-Dec-2-enoyl-[acp] + NADPH + H+ (R04962, EC 1.3.1.10). Catalysed by enoyl-[acyl-carrier protein] reductase I: SFyv_1916.
Step 17: Decanoyl-[acp] + Malonyl-[acyl-carrier protein] => 3-Oxododecanoyl-[acp]. Decanoyl-[acp] + Malonyl-[acyl-carrier protein] <=> 3-Oxododecanoyl-[acp] + CO2 + Acyl-carrier protein (R04963, EC 2.3.1.179, 2.3.1.41). Catalysed by 3-oxoacyl-[acyl-carrier-protein] synthase I: SFyv_3482; 3-oxoacyl-[acyl-carrier-protein] synthase II: SFyv_1637.
Step 18: 3-Oxododecanoyl-[acp] <=> (3R)-3-Hydroxydodecanoyl-[acyl-carrier protein]. (3R)-3-Hydroxydodecanoyl-[acyl-carrier protein] + NADP+ <=> 3-Oxododecanoyl-[acp] + NADPH + H+ (R04964, EC 1.1.1.100). Catalysed by 3-oxoacyl-[acyl-carrier protein] reductase: SFyv_1634.
Step 19: (3R)-3-Hydroxydodecanoyl-[acyl-carrier protein] <=> trans-Dodec-2-enoyl-[acp]. (3R)-3-Hydroxydodecanoyl-[acyl-carrier protein] <=> trans-Dodec-2-enoyl-[acp] + H2O (R04965, EC 4.2.1.59). Catalysed by 3-hydroxyacyl-[acyl-carrier protein] dehydratase / trans-2-decenoyl-[acyl-carrier protein] isomerase: SFyv_1350; 3-hydroxyacyl-[acyl-carrier-protein] dehydratase: SFyv_0234.
Step 20: trans-Dodec-2-enoyl-[acp] <=> Dodecanoyl-[acyl-carrier protein]. Dodecanoyl-[acyl-carrier protein] + NAD+ <=> trans-Dodec-2-enoyl-[acp] + NADH + H+ (R04724, EC 1.3.1.9). Catalysed by enoyl-[acyl-carrier protein] reductase I: SFyv_1916. Alternatively: Dodecanoyl-[acyl-carrier protein] + NADP+ <=> trans-Dodec-2-enoyl-[acp] + NADPH + H+ (R04725, EC 1.3.1.10). Catalysed by enoyl-[acyl-carrier protein] reductase I: SFyv_1916.
Step 21: Dodecanoyl-[acyl-carrier protein] + Malonyl-[acyl-carrier protein] => 3-Oxotetradecanoyl-[acp]. Dodecanoyl-[acyl-carrier protein] + Malonyl-[acyl-carrier protein] <=> 3-Oxotetradecanoyl-[acp] + CO2 + Acyl-carrier protein (R04726, EC 2.3.1.179, 2.3.1.41). Catalysed by 3-oxoacyl-[acyl-carrier-protein] synthase I: SFyv_3482; 3-oxoacyl-[acyl-carrier-protein] synthase II: SFyv_1637.
Step 22: 3-Oxotetradecanoyl-[acp] <=> (3R)-3-Hydroxytetradecanoyl-[acyl-carrier protein]. (3R)-3-Hydroxytetradecanoyl-[acyl-carrier protein] + NADP+ <=> 3-Oxotetradecanoyl-[acp] + NADPH + H+ (R04566, EC 1.1.1.100). Catalysed by 3-oxoacyl-[acyl-carrier protein] reductase: SFyv_1634.
Step 23: (3R)-3-Hydroxytetradecanoyl-[acyl-carrier protein] <=> trans-Tetradec-2-enoyl-[acp]. (3R)-3-Hydroxytetradecanoyl-[acyl-carrier protein] <=> trans-Tetradec-2-enoyl-[acp] + H2O (R04568, EC 4.2.1.59). Catalysed by 3-hydroxyacyl-[acyl-carrier protein] dehydratase / trans-2-decenoyl-[acyl-carrier protein] isomerase: SFyv_1350; 3-hydroxyacyl-[acyl-carrier-protein] dehydratase: SFyv_0234.
Step 24: trans-Tetradec-2-enoyl-[acp] <=> Tetradecanoyl-[acp]. Tetradecanoyl-[acp] + NAD+ <=> trans-Tetradec-2-enoyl-[acp] + NADH + H+ (R04966, EC 1.3.1.9). Catalysed by enoyl-[acyl-carrier protein] reductase I: SFyv_1916. Alternatively: Tetradecanoyl-[acp] + NADP+ <=> trans-Tetradec-2-enoyl-[acp] + NADPH + H+ (R04967, EC 1.3.1.10). Catalysed by enoyl-[acyl-carrier protein] reductase I: SFyv_1916.
Step 25: Tetradecanoyl-[acp] + Malonyl-[acyl-carrier protein] => 3-Oxohexadecanoyl-[acp]. Tetradecanoyl-[acp] + Malonyl-[acyl-carrier protein] <=> 3-Oxohexadecanoyl-[acp] + CO2 + Acyl-carrier protein (R04968, EC 2.3.1.179, 2.3.1.41). Catalysed by 3-oxoacyl-[acyl-carrier-protein] synthase I: SFyv_3482; 3-oxoacyl-[acyl-carrier-protein] synthase II: SFyv_1637.
Step 26: 3-Oxohexadecanoyl-[acp] <=> (3R)-3-Hydroxypalmitoyl-[acyl-carrier protein]. (3R)-3-Hydroxypalmitoyl-[acyl-carrier protein] + NADP+ <=> 3-Oxohexadecanoyl-[acp] + NADPH + H+ (R04543, EC 1.1.1.100). Catalysed by 3-oxoacyl-[acyl-carrier protein] reductase: SFyv_1634.
Step 27: (3R)-3-Hydroxypalmitoyl-[acyl-carrier protein] <=> trans-Hexadec-2-enoyl-[acp]. (3R)-3-Hydroxypalmitoyl-[acyl-carrier protein] <=> trans-Hexadec-2-enoyl-[acp] + H2O (R04544, EC 4.2.1.59). Catalysed by 3-hydroxyacyl-[acyl-carrier protein] dehydratase / trans-2-decenoyl-[acyl-carrier protein] isomerase: SFyv_1350; 3-hydroxyacyl-[acyl-carrier-protein] dehydratase: SFyv_0234.
Step 28: trans-Hexadec-2-enoyl-[acp] <=> Hexadecanoyl-[acp]. Hexadecanoyl-[acp] + NAD+ <=> trans-Hexadec-2-enoyl-[acp] + NADH + H+ (R04969, EC 1.3.1.9). Catalysed by enoyl-[acyl-carrier protein] reductase I: SFyv_1916. Alternatively: Hexadecanoyl-[acp] + NADP+ <=> trans-Hexadec-2-enoyl-[acp] + NADPH + H+ (R04970, EC 1.3.1.10). Catalysed by enoyl-[acyl-carrier protein] reductase I: SFyv_1916.

[Reaction sequence 2 (genes listed for only part of it)]
Step 1: Acetyl-CoA <=> Malonyl-CoA. ATP + Acetyl-CoA + HCO3- <=> ADP + Orthophosphate + Malonyl-CoA (R00742, EC 6.4.1.2). Catalysed by acetyl-CoA carboxylase, biotin carboxylase subunit: SFyv_4775; acetyl-CoA carboxylase carboxyl transferase subunit alpha: SFyv_0242; acetyl-CoA carboxylase carboxyl transferase subunit beta: SFyv_3473; acetyl-CoA carboxylase biotin carboxyl carrier protein: SFyv_4773.
Step 2: Malonyl-CoA => Malonyl-[acyl-carrier protein]. Malonyl-CoA + Acyl-carrier protein <=> CoA + Malonyl-[acyl-carrier protein] (R01626, EC 2.3.1.39). Catalysed by [acyl-carrier-protein] S-malonyltransferase: SFyv_1633.
Step 3: From the substrate of step 1: Acetyl-CoA => Acetyl-[acyl-carrier protein]. Reaction R01624. No gene is listed for this step.
Step 4: Acetyl-[acyl-carrier protein] + Malonyl-[acyl-carrier protein] => Acetoacetyl-[acp]. Reaction R04355 (SFyv_3482, SFyv_1637), as in step 1 of reaction sequence 1.
  Alternative to steps 3-4: Acetyl-CoA + Malonyl-[acyl-carrier protein] => Acetoacetyl-[acp]. Acetyl-CoA + Malonyl-[acyl-carrier protein] <=> Acetoacetyl-[acp] + CoA + CO2 (R10707, EC 2.3.1.180). Catalysed by 3-oxoacyl-[acyl-carrier-protein] synthase III: SFyv_1632.

[Further reactions]
  Hexadecanoic acid => Palmitoyl-CoA. ATP + Hexadecanoic acid + CoA <=> AMP + Palmitoyl-CoA + Diphosphate (R01280, EC 6.2.1.3). Catalysed by long-chain-fatty-acid---CoA ligase: SFyv_2088.
  Acyl-[acyl-carrier protein] + Malonyl-[acyl-carrier protein] => 3-Oxoacyl-[acyl-carrier protein]. Acyl-[acyl-carrier protein] + Malonyl-[acyl-carrier protein] <=> 3-Oxoacyl-[acyl-carrier protein] + CO2 + Acyl-carrier protein (R02768, EC 2.3.1.179, 2.3.1.41). Catalysed by 3-oxoacyl-[acyl-carrier-protein] synthase I: SFyv_3482; 3-oxoacyl-[acyl-carrier-protein] synthase II: SFyv_1637.
  3-Oxoacyl-[acyl-carrier protein] <=> (3R)-3-Hydroxyacyl-[acyl-carrier protein]. (3R)-3-Hydroxyacyl-[acyl-carrier protein] + NADP+ <=> 3-Oxoacyl-[acyl-carrier protein] + NADPH + H+ (R02767, EC 1.1.1.100). Catalysed by 3-oxoacyl-[acyl-carrier protein] reductase: SFyv_1634.
  (3R)-3-Hydroxyacyl-[acyl-carrier protein] <=> trans-2,3-Dehydroacyl-[acyl-carrier protein]. (3R)-3-Hydroxyacyl-[acyl-carrier protein] <=> trans-2,3-Dehydroacyl-[acyl-carrier protein] + H2O (R10208, EC 4.2.1.59). Catalysed by 3-hydroxyacyl-[acyl-carrier protein] dehydratase / trans-2-decenoyl-[acyl-carrier protein] isomerase: SFyv_1350; 3-hydroxyacyl-[acyl-carrier-protein] dehydratase: SFyv_0234.
  trans-2,3-Dehydroacyl-[acyl-carrier protein] <=> Acyl-[acyl-carrier protein]. Acyl-[acyl-carrier protein] + NAD+ <=> trans-2,3-Dehydroacyl-[acyl-carrier protein] + NADH + H+ (R01403, EC 1.3.1.9). Catalysed by enoyl-[acyl-carrier protein] reductase I: SFyv_1916.
  trans-2,3-Dehydroacyl-[acyl-carrier protein] <=> Acyl-[acyl-carrier protein]. Acyl-[acyl-carrier protein] + NADP+ <=> trans-2,3-Dehydroacyl-[acyl-carrier protein] + NADPH + H+ (R01404, EC 1.3.1.10). Catalysed by enoyl-[acyl-carrier protein] reductase I: SFyv_1916.
  Hexadecanoyl-[acp] + Malonyl-[acyl-carrier protein] => 3-Oxostearoyl-[acp]. Hexadecanoyl-[acp] + Malonyl-[acyl-carrier protein] <=> 3-Oxostearoyl-[acp] + Acyl-carrier protein + CO2 (R07762, EC 2.3.1.179, 2.3.1.41). Catalysed by 3-oxoacyl-[acyl-carrier-protein] synthase I: SFyv_3482; 3-oxoacyl-[acyl-carrier-protein] synthase II: SFyv_1637.
  3-Oxostearoyl-[acp] <=> (3R)-3-Hydroxyoctadecanoyl-[acyl-carrier protein]. 3-Oxostearoyl-[acp] + NADPH + H+ <=> (3R)-3-Hydroxyoctadecanoyl-[acyl-carrier protein] + NADP+ (R07763, EC 1.1.1.100). Catalysed by 3-oxoacyl-[acyl-carrier protein] reductase: SFyv_1634.
  (3R)-3-Hydroxyoctadecanoyl-[acyl-carrier protein] <=> (2E)-Octadecenoyl-[acp]. (3R)-3-Hydroxyoctadecanoyl-[acyl-carrier protein] <=> (2E)-Octadecenoyl-[acp] + H2O (R07764, EC 2.3.1.-, 4.2.1.-). Catalysed by 3-hydroxyacyl-[acyl-carrier-protein] dehydratase: SFyv_0234.
  (2E)-Octadecenoyl-[acp] <=> Octadecanoyl-[acyl-carrier protein]. (2E)-Octadecenoyl-[acp] + NADH + H+ <=> Octadecanoyl-[acyl-carrier protein] + NAD+ (R07765, EC 1.3.1.9). Catalysed by enoyl-[acyl-carrier protein] reductase I: SFyv_1916.
  trans-Dec-2-enoyl-[acp] <=> cis-Dec-3-enoyl-[acp] (R07639, EC 5.3.3.14). Catalysed by 3-hydroxyacyl-[acyl-carrier protein] dehydratase / trans-2-decenoyl-[acyl-carrier protein] isomerase: SFyv_1350.
  Long-chain fatty acid => Long-chain acyl-CoA. ATP + Long-chain fatty acid + CoA <=> AMP + Diphosphate + Long-chain acyl-CoA (R00390, EC 6.2.1.3). Catalysed by long-chain-fatty-acid---CoA ligase: SFyv_2088.

[Other genes on the map]
  SFyv_1635: hypothetical protein [K02078]
  SFyv_4395: hypothetical protein [K02078]

[Compounds on the reference map, across all species]
Acetyl-CoA; Malonyl-CoA; Palmitoyl-CoA; Acyl-[acyl-carrier protein]; Acyl-carrier protein; Hexadecanoic acid; Malonate; Long-chain fatty acid; 3-Oxoacyl-[acyl-carrier protein]; trans-2,3-Dehydroacyl-[acyl-carrier protein]; (9Z)-Octadecenoic acid; Oleoyl-[acyl-carrier protein]; Malonyl-[acyl-carrier protein]; (3R)-3-Hydroxyacyl-[acyl-carrier protein]; Octadecanoic acid; Decanoic acid; Dodecanoic acid; Long-chain acyl-CoA; Acetyl-[acyl-carrier protein]; Octadecanoyl-[acyl-carrier protein]; cis-Dec-3-enoyl-[acp]; But-2-enoyl-[acyl-carrier protein]; (3R)-3-Hydroxybutanoyl-[acyl-carrier protein]; (3R)-3-Hydroxydecanoyl-[acyl-carrier protein]; (3R)-3-Hydroxyoctanoyl-[acyl-carrier protein]; (3R)-3-Hydroxypalmitoyl-[acyl-carrier protein]; (3R)-3-Hydroxytetradecanoyl-[acyl-carrier protein]; Dodecanoyl-[acyl-carrier protein]; Acetoacetyl-[acp]; Butyryl-[acp]; 3-Oxohexanoyl-[acp]; (3R)-3-Hydroxyhexanoyl-[acyl-carrier protein]; trans-Hex-2-enoyl-[acp]; Hexanoyl-[acp]; 3-Oxooctanoyl-[acp]; trans-Oct-2-enoyl-[acp]; Octanoyl-[acp]; 3-Oxodecanoyl-[acp]; trans-Dec-2-enoyl-[acp]; Decanoyl-[acp]; 3-Oxododecanoyl-[acp]; (3R)-3-Hydroxydodecanoyl-[acyl-carrier protein]; trans-Dodec-2-enoyl-[acp]; 3-Oxotetradecanoyl-[acp]; trans-Tetradec-2-enoyl-[acp]; Tetradecanoyl-[acp]; 3-Oxohexadecanoyl-[acp]; trans-Hexadec-2-enoyl-[acp]; Hexadecanoyl-[acp]; Octanoic acid; Tetradecanoic acid; (9Z)-Hexadecenoic acid; 3-Oxostearoyl-[acp]; (3R)-3-Hydroxyoctadecanoyl-[acyl-carrier protein]; (2E)-Octadecenoyl-[acp]; Hexadecenoyl-[acyl-carrier protein]; Long-chain acyl-[acyl-carrier protein]; n-7 Unsaturated acyl-[acyl-carrier protein]

This pathway is Fatty acid biosynthesis - Shigella flexneri Shi06HN006 (serotype Yv).
KEGG pathway sfs00061
Class: Metabolism > Lipid metabolism

[Modules complete in this genome]
  beta-Oxidation, acyl-CoA synthesis (M00086)
  Fatty acid biosynthesis, initiation (M00082)
  Fatty acid biosynthesis, elongation (M00083)

[Related pathways]
  Citrate cycle (TCA cycle); Fatty acid degradation; beta-Alanine metabolism; Glycerolipid metabolism; Glycerophospholipid metabolism; Pyruvate metabolism; Lipoic acid metabolism
